Organism: Mus musculus
Category: Metabolic
Propagated by homology from PW043035

Summary:
A triglyceride (TG, triacylglycerol, TAG, or triacylglyceride) is an ester derived from glycerol and three fatty acids. Triglycerides are the main constituents of body fat in humans and other animals, as well as vegetable fat. They are also present in the blood to enable the bidirectional transference of adipose fat and blood glucose from the liver, and are a major component of human skin oils. (Wikipedia) De novo biosynthesis of triglycerides is also known as the phosphatidic acid pathway, and it is mainly associated with the liver and adipose tissue. All membrane-localized enzymes are coloured dark green in the image. First, dihydroxyacetone phosphate (or glycerone phosphate) from glycolysis is used by the cytosolic enzyme glycerol-3-phosphate dehydrogenase [NAD(+)] to synthesize sn-glycerol 3-phosphate. Second, the mitochondrial outer membrane enzyme glycerol-3-phosphate acyltransferase esterifies an acyl-group to the sn-1 position of sn-glycerol 3-phosphate to form 1-acyl-sn-glycerol 3-phosphate (lysophosphatidic acid or LPA). The next three steps are localized to the endoplasmic reticulum membrane. The enzyme 1-acyl-sn-glycerol-3-phosphate acyltransferase converts LPA into phosphatidic acid (1,2-diacyl-sn-glycerol 3-phosphate) by esterifying an acyl-group to the sn-2 position of the glycerol backbone. Next, magnesium-dependent phosphatidate phosphatase catalyzes the conversion of phosphatidic acid into diacylglycerol. Last, the enzyme diacylglycerol O-acyltransferase synthesizes triacylglycerol from diacylglycerol and a fatty acyl-CoA.

Proteins:
Glycerol-3-phosphate dehydrogenase [NAD(+)], cytoplasmic (Gpd1, P13707)

Metabolites:
Coenzyme A; DG(i-22:0/i-13:0/0:0); Dihydroxyacetone phosphate; Glycerol 3-phosphate; Hydrogen Ion; Isodocosanoyl-CoA; Isotridecanoyl-CoA; Lauroyl-CoA; LysoPA(i-22:0/0:0); NAD; NADH; PA(i-22:0/i-13:0); Phosphate; TG(i-22:0/i-13:0/12:0); Water

Reactions among these elements:
1. Dihydroxyacetone phosphate + NADH => Glycerol 3-phosphate + NAD; catalysed by Glycerol-3-phosphate dehydrogenase [NAD(+)], cytoplasmic (Gpd1)
2. Isodocosanoyl-CoA + Glycerol 3-phosphate => Coenzyme A + LysoPA(i-22:0/0:0); catalysed by Glycerol-3-phosphate acyltransferase (Gpam)
3. LysoPA(i-22:0/0:0) + Isotridecanoyl-CoA => Coenzyme A + PA(i-22:0/i-13:0); catalysed by 1-Acyl-sn-glycerol-3-phosphate acyltransferase (Agpat2)
4. PA(i-22:0/i-13:0) + Water => DG(i-22:0/i-13:0/0:0) + Phosphate; catalysed by Phosphatidate phosphatase (Lpin1)
5. DG(i-22:0/i-13:0/0:0) + Lauroyl-CoA => TG(i-22:0/i-13:0/12:0) + Coenzyme A; catalysed by Diacylglycerol O-acyltransferase

Pathway: De Novo Triacylglycerol Biosynthesis TG(i-22:0/i-13:0/12:0) (PW150825)